One subsystem of EMBL GEMs Streptomyces tsukubensis NRRL18488, a genome-scale metabolic model of Streptomyces tsukubensis NRRL18488: 8 reactions and 6 genes.
The model file names no subsystems; reactions are grouped by the subsystem or pathway that their identifiers have in BiGG, VMH, KEGG or MetaCyc, so a group may be only a fragment of its pathway.

- L-Arginine + H2O -> Urea + L Ornithine in the cytosol. Arginase (EC 3.5.3.1), encoded by B7R87_RS28460 [WP_006345563_1].
- 2-Oxoglutarate + L Ornithine -> L-Glutamate + L-Glutamate 5-semialdehyde in the cytosol. Ornithine transaminase (EC 2.6.1.13), encoded by WP_040914740.1.
- D-Alanyl-D-alanine + H2O -> 2 D-Alanine in the extracellular space. D alanyl aminopeptidase (EC 3.4.13.22), encoded by B7R87_RS28420 [WP_006345571_1].
- (R)-2,3-Dihydroxy-3-methylpentanoate -> H2O + R 2 Oxo 3 methylpentanoate in the cytosol. Dihydroxy acid dehydratase  2 3 dihydroxy 3 methylpentanoate, no gene assigned.
- H2O + L-Isoleucine + NAD+ <-> H+ + NADH + Ammonium + R 2 Oxo 3 methylpentanoate in the cytosol. Isoleucine dehydrogenase (EC 1.4.1.20, 1.4.1.9), encoded by B7R87_RS14990 [WP_006348238_1].
- H2O + 4-Imidazolone-5-propanoate -> N-Formimidoyl-L-glutamate in the cytosol. Imidazolonepropionase (EC 3.5.2, 3.5.2.7), encoded by hutI [WP_006348868_1].
- H2O + S-Ribosyl-L-homocysteine -> L-Homocysteine + D-Ribose in the cytosol. 5 deoxyribos 5 ylhomocysteinase (EC 4.4.1.21), no gene assigned.
- L-Cysteine + H2O -> H+ + Hydrogen sulfide + Ammonium + Pyruvate in the cytosol. Tryptophanase  L cysteine (EC 4.4.1.1, 4.4.1.28, 4.4.1.8), encoded by B7R87_RS01690 [WP_006350838_1].

Subsystem: Amino acids and related molecules